Pyrimidine metabolism in an organism or community that the file does not name
Subsystem of GFM_MEintmetabat3163_SEED_model (celawson87/reverseEcology), a genome-scale metabolic model of an organism or community that the file does not name. It holds 25 reactions and 20 genes.
The model file names no subsystems; reactions are grouped by the subsystem or pathway that their identifiers have in BiGG, VMH, KEGG or MetaCyc, so a group may be only a fragment of its pathway.

reaction | equation | compartment | EC | gene rule | PMID
ATP:nucleoside-diphosphate phosphatransferase | ATP + dUDP <-> dUTP + ADP | cytosol_0 | 2.7.4.6 | kb|g.236116.CDS.1245 | -
dUTP nucleotidohydrolase | dUTP + H2O -> PPi + dUMP | cytosol_0 | 3.6.1.23 | kb|g.236116.CDS.513 | -
Cytosine aminohydrolase | Cytosine + H+ + H2O -> Uracil + NH3 | cytosol_0 | 3.5.4.1 | kb|g.236116.CDS.1495 | -
UMP:pyrophosphate phosphoribosyltransferase | Uracil + PRPP -> UMP + PPi | cytosol_0 | 2.4.2.9 | kb|g.236116.CDS.951 and kb|g.236116.CDS.951 | -
Uracil hydro-lyase (adding D-ribose 5-phosphate) | Uracil + ribose-5-phosphate -> H2O + Pseudouridine 5'-phosphate | cytosol_0 | 4.2.1.70 | (kb|g.236116.CDS.1694 and kb|g.236116.CDS.1233) or unknown genes and kb|g.236116.CDS.1502) | -
ATP:nucleoside-diphosphate phosphatransferase | ATP + UDP <-> UTP + ADP | cytosol_0 | 2.7.4.6 | kb|g.236116.CDS.1245 | -
UTP:ammonia ligase(ADP-forming) | ATP + NH3 + UTP <-> 2 H+ + Phosphate + ADP + CTP | cytosol_0 | 6.3.4.2 | kb|g.236116.CDS.1509 | -
ATP:nucleoside-diphosphate phosphatransferase | ATP + CDP <-> ADP + CTP | cytosol_0 | 2.7.4.6 | kb|g.236116.CDS.1245 | -
UTP:ammonia ligase(ADP-forming) | ATP + H2O + UTP + L-Glutamine -> 2 H+ + Phosphate + L-Glutamate + ADP + CTP | cytosol_0 | 6.3.4.2 | kb|g.236116.CDS.1509 | -
5,6-Dihydrouracil amidohydrolase | H2O + Hydrouracil -> H+ + 3-Ureidopropanoate | cytosol_0 | 3.5.2.2 | kb|g.236116.CDS.209 | -
N-Carbamoyl-beta-alanine amidohydrolase | 2 H+ + H2O + 3-Ureidopropanoate -> beta-Alanine + NH3 + CO2 | cytosol_0 | 3.5.1.6 | kb|g.236116.CDS.1605 | -
ATP:CMP phosphotransferase | ATP + dCMP <-> dCDP + ADP | cytosol_0 | 2.7.4.14 | kb|g.236116.CDS.1793 | -
ATP:nucleoside-diphosphate phosphatransferase | ATP + dCDP <-> dCTP + ADP | cytosol_0 | 2.7.4.6 | kb|g.236116.CDS.1245 | -
(S)-Dihydroorotate:oxygen oxidoreductase | S-Dihydroorotate + O2 -> Orotate + H2O2 | cytosol_0 | 1.3.99.11 | unknown gene and kb|g.236116.CDS.946 | -
ATP:dTMP phosphotransferase | ATP + dTMP <-> dTDP + ADP | cytosol_0 | 2.7.4.9 | kb|g.236116.CDS.310 or kb|g.236116.CDS.1367 | -
ATP:nucleoside-diphosphate phosphatransferase | ATP + dTDP <-> TTP + ADP | cytosol_0 | 2.7.4.6 | kb|g.236116.CDS.1245 | -
ATP:CMP phosphotransferase | ATP + CMP <-> CDP + ADP | cytosol_0 | 2.7.4.14 | kb|g.236116.CDS.1793 | -
5-Methylcytosine aminohydrolase | H+ + 5-Methylcytosine + H2O -> Thymine + NH3 | cytosol_0 | 3.5.4.1 | kb|g.236116.CDS.1495 | -
(S)-Dihydroorotate amidohydrolase | H2O + S-Dihydroorotate <-> H+ + N-Carbamoyl-L-aspartate | cytosol_0 | 3.5.2.3 | kb|g.236116.CDS.949 | -
Carbon-dioxide:L-glutamine amido-ligase (ADP-forming, | 2 ATP + H2O + L-Glutamine + H2CO3 -> H+ + Phosphate + Carbamoylphosphate + L-Glutamate + 2 ADP | cytosol_0 | 6.3.5.5 | kb|g.236116.CDS.948 and kb|g.236116.CDS.947 | -
Carbamoyl-phosphate:L-aspartate carbamoyltransferase | L-Aspartate + Carbamoylphosphate -> 2 H+ + Phosphate + N-Carbamoyl-L-aspartate | cytosol_0 | 2.1.3.2 | kb|g.236116.CDS.950 | -
5,6-Dihydrothymine amidohydrolase | Dihydrothymine + H2O -> H+ + 3-Ureidoisobutyrate | cytosol_0 | 3.5.2.2 | kb|g.236116.CDS.209 | -
3-Ureidoisobutyrate amidohydrolase | 2 H+ + H2O + 3-Ureidoisobutyrate -> 3-Aminoisobutanoate + NH3 + CO2 | cytosol_0 | 3.5.1.6 | kb|g.236116.CDS.1605 | -
TRDR | trdox + H+ + NADPH <-> NADP + trdrd | cytosol_0 | 1.8.1.9 | kb|g.236116.CDS.1393 or kb|g.236116.CDS.1042 | -
ITP:cytidine 5'-phosphotransferase | Cytidine + ITP <-> IDP + CMP | cytosol_0 | 2.7.1.48 | kb|g.236116.CDS.1793 | -

Genes: kb|g.236116.CDS.1245, kb|g.236116.CDS.950, kb|g.236116.CDS.1495, kb|g.236116.CDS.209, kb|g.236116.CDS.513, kb|g.236116.CDS.1793, kb|g.236116.CDS.1509, kb|g.236116.CDS.951, kb|g.236116.CDS.1694, kb|g.236116.CDS.1233, kb|g.236116.CDS.1502, kb|g.236116.CDS.946, kb|g.236116.CDS.310, kb|g.236116.CDS.1367, kb|g.236116.CDS.949, kb|g.236116.CDS.1605, kb|g.236116.CDS.948, kb|g.236116.CDS.947, kb|g.236116.CDS.1393, kb|g.236116.CDS.1042